29391.22 (emmamglass/ProbioticsAndWomensHealth): D-Glutamine and D-glutamate metabolism
Organism: Gemella morbillorum
3 reactions and 5 genes.
The model file names no subsystems; reactions are grouped by the subsystem or pathway that their identifiers have in BiGG, VMH, KEGG or MetaCyc, so a group may be only a fragment of its pathway.
Gene identifiers with a prefix, such as gmo:NCTC11323_01500, appear to be sequence matches in KEGG and can belong to other species.

1. UDP-N-acetylmuramate:L-alanine ligase (ADP-forming), EC 6.3.2.8
   UDP-MurNAc + ATP + L-Alanine => UDP-N-acetylmuramoyl-L-alanine + ADP + Phosphate + H+  (cytosol)
   Genes: gmo:NCTC11323_01500 or mru:mru_2091

2. UDP-N-acetylmuramoyl-L-alanine:D-glutamate ligase(ADP-forming), EC 6.3.2.9
   UDP-N-acetylmuramoyl-L-alanine + ATP + D-Glutamate => UDP-N-acetylmuramoyl-L-alanyl-D-glutamate + ADP + Phosphate + H+  (cytosol)
   Genes: gmo:NCTC11323_01093

3. Glutamate Racemase, EC 5.1.1.3
   L-Glutamate <=> D-Glutamate  (cytosol)
   Genes: gmo:NCTC11323_00879 or gmo:NCTC11323_00791

Genes: gmo:NCTC11323_01500, mru:mru_2091, gmo:NCTC11323_00879, gmo:NCTC11323_00791, gmo:NCTC11323_01093